One subsystem of Generated by homology with MetaCyc database (JunGeng/Microbiota-D3), a genome-scale metabolic model of Acidaminococcus fermentans DSM 20731: 3 reactions and 3 genes.

1. L-aspartate oxidase, EC 1.4.3.16
   L-aspartate + oxygen -> hydrogen peroxide + 2-iminosuccinate + H+  (system)
   Genes: nadB

2. quinolinate synthase, EC 2.5.1.72
   glycerone phosphate + 2-iminosuccinate -> phosphate + quinolinate + 2 H2O  (system)
   Genes: nadA

3. quinolinate phosphoribosyl transferase (decarboxylating);quinolinate phosphoribosyltransferase (decarboxylating);nicotinate-nucleotide pyrophosphorylase, EC 2.4.2.19
   2 H+ + 5-phospho-alpha-D-ribose 1-diphosphate + quinolinate -> CO2 + beta-nicotinate D-ribonucleotide + diphosphate  (system)
   Genes: nadC

Genes: nadB, nadC, nadA

Subsystem: superpathway of nicotine biosynthesis